beta-Alanine metabolism in Alteromonas macleodii
Subsystem of MIT1002_PriorityList_SEED_model (C-CoMP-STC/GEM-mit1002), a genome-scale metabolic model of Alteromonas macleodii. It holds 7 reactions and 13 genes.
The model file names no subsystems; reactions are grouped by the subsystem or pathway that their identifiers have in BiGG, VMH, KEGG or MetaCyc, so a group may be only a fragment of its pathway.

1. 3 Oxopropanoate NAD plus oxidoreductase decarboxylating CoA acetylating, EC 1.2.1.18, 1.2.1.27
   NAD + CoA + 3-Oxopropanoate <=> NADH + CO2 + Acetyl-CoA  (cytosol_0)
   Genes: MIT1002_03326 or MIT1002_03462

2. 3 Oxopropanoate NADP plus oxidoreductase decarboxylating CoA acetylating, EC 1.2.1.18
   NADP + CoA + 3-Oxopropanoate <=> NADPH + CO2 + Acetyl-CoA  (cytosol_0)
   Genes: MIT1002_03462

3. 3-Hydroxypropionyl-CoA hydro-lyase, EC 4.2.1.116, 4.2.1.17
   3-Hydroxypropanoyl-CoA <=> H2O + Acrylyl-CoA  (cytosol_0)
   Genes: MIT1002_00575 or MIT1002_01287 or MIT1002_02905 or MIT1002_01759

4. Propanoyl-CoA:(acceptor) 2,3-oxidoreductase, EC 1.3.99.3
   FAD + 2 H+ + Propionyl-CoA <=> Acrylyl-CoA + FADH2  (cytosol_0)
   Genes: MIT1002_02276 or MIT1002_01752 or MIT1002_00722 or MIT1002_02919

5. L aspartate 1 carboxy lyase beta alanine forming, EC 4.1.1.11, 4.1.1.15
   L-Aspartate + H+ => CO2 + beta-Alanine  (cytosol_0)
   Genes: MIT1002_03696

6. 3 aminopropanal NAD plus oxidoreductase, EC 1.2.1.-, 1.2.1.19, 1.2.1.3
   NADH + 2 H+ + beta-Alanine <=> H2O + NAD + 3-Aminopropanal  (cytosol_0)
   Genes: MIT1002_00534

7. Pantoate beta alanine ligase AMP forming, EC 6.3.2.1
   ATP + beta-Alanine + Pantoate => PPi + AMP + 2 H+ + PAN  (cytosol_0)
   Genes: MIT1002_03695

Genes: MIT1002_03326, MIT1002_03462, MIT1002_00575, MIT1002_01287, MIT1002_02905, MIT1002_01759, MIT1002_03696, MIT1002_02276, MIT1002_01752, MIT1002_00722, MIT1002_02919, MIT1002_00534, MIT1002_03695